AGORA2 Campylobacter coli 1891: Folate metabolism
Organism: Campylobacter coli 1891
27 reactions and 21 genes.

1. 4-amino-4-deoxychorismate synthase, EC 2.6.1.85
   chorismate + L-glutamine => 4-amino-4-deoxychorismate + L-glutamate  (cytosol)
   Genes: CCO54_RS02150 or WP_002799804.1

2. 4-aminobenzoate synthase, EC 4.1.3.38
   4-amino-4-deoxychorismate => 4-Aminobenzoate + H+ + Pyruvate  (cytosol)
   Genes: mltG [WP_002776077.1]

3. dihydropteroate synthase, EC 2.5.1.15
   2-Amino-4-hydroxy-6-hydroxymethyl-7,8-dihydropteridine diphosphate + 4-Aminobenzoate => Dihydropteroate + Diphosphate  (cytosol)
   Genes: 887294.3.359_13.peg

4. dihydrofolate synthase, EC 6.3.2.12
   ATP + Dihydropteroate + L-glutamate => ADP + 7,8-Dihydrofolate + H+ + phosphate  (cytosol)
   Genes: 887294.3.1087_11_19.peg

5. Dihydrofolate Reductase, EC 1.5.1.3
   7,8-Dihydrofolate + H+ + NADPH <=> NADP+ + 5,6,7,8-Tetrahydrofolate  (cytosol)
   Genes: 887294.3.359_13.peg

6. 5-Formyltetrahydrofolate:L-glutamate N-formiminotransferase
   5-formyltetrahydrofolate(2-) + L-glutamate <=> H+ + N-Formyl-L-glutamate + 5,6,7,8-Tetrahydrofolate  (cytosol)
   Genes: fmt [WP_002779405.1] or CCO54_RS01745

7. TetrahydrofolateL-glutamate gamma-ligase (ADP-forming), EC 6.3.2.17
   ATP + L-glutamate + 5,6,7,8-Tetrahydrofolate => ADP + H+ + phosphate + Tetrahydrofolyl-[Glu](2)  (cytosol)
   Genes: 887294.3.1087_11_19.peg

8. Glutamate formiminotransferase (EC 2.1.2.5) @ Glutamate formyltransferase
   5-Formiminotetrahydrofolate + L-glutamate <=> N-Formimidoyl-L-glutamate + H+ + 5,6,7,8-Tetrahydrofolate  (cytosol)
   Genes: CCO54_RS01745 or fmt [WP_002779405.1]

9. Glycine Cleavage System, EC 2.1.2.10
   Glycine + NAD+ + 5,6,7,8-Tetrahydrofolate => CO2 + 5,10-Methylenetetrahydrofolate + NADH + Ammonium  (cytosol)
   Genes: CCO54_RS03165 or WP_002778539.1

10. methylenetetrahydrofolate reductase NADPH2, EC 1.5.1.20
   5-Methyltetrahydrofolate + NADP+ <=> 2 H+ + 5,10-Methylenetetrahydrofolate + NADPH  (cytosol)
   Genes: CCO54_RS03810

11. Methylenetetrahydrofolate Dehydrogenase (NADP), EC 1.5.1.5
   5,10-Methylenetetrahydrofolate + NADP+ <=> 5,10-Methenyltetrahydrofolate + NADPH  (cytosol)
   Genes: CCO54_RS05725 and CCO54_RS05725

12. aminomethyltransferase
   5-formyltetrahydrofolate(2-) + H+ <=> H2O + 5,10-Methenyltetrahydrofolate  (cytosol)
   Genes: CCO54_RS03165 or WP_002778539.1

13. Methenyltetrahydrofolate Cyclohydrolase, EC 3.5.4.9
   H2O + 5,10-Methenyltetrahydrofolate <=> 10-Formyltetrahydrofolate + H+  (cytosol)
   Genes: CCO54_RS05725 and CCO54_RS05725

14. Folylpolyglutamate Synthetase (10Fthf), EC 6.3.2.17
   10-Formyltetrahydrofolate + ATP + 4 L-glutamate => 10-formyltetrahydrofolate-[Glu](5) + ADP + 3 H2O + H+ + phosphate  (cytosol)
   Genes: CCO54_RS02410 and CCO54_RS02410

15. formyltetrahydrofolate deformylase, EC 3.5.1.10
   10-Formyltetrahydrofolate + H2O => Formate + H+ + 5,6,7,8-Tetrahydrofolate  (cytosol)
   Genes: purU [WP_002776691.1] or CCO54_RS04530

16. Formate:dihydrofolate ligase (ADP-forming)
   ATP + 7,8-Dihydrofolate + Formate <=> 10-Formyldihydrofolate + ADP + phosphate  (cytosol)
   Genes: queC [WP_002779268.1]

17. rxn03005
   N2-Formyl-N1-(5-phospho-D-ribosyl)glycinamide + 2 H+ + 5,6,7,8-Tetrahydrofolate <=> N1-(5-Phospho-D-ribosyl)glycinamide + H2O + 5,10-Methenyltetrahydrofolate  (cytosol)
   Genes: WP_002778539.1 or CCO54_RS03165

18. Meso-diaminopimelate D-dehydrogenase, EC 1.4.1.16
   meso-2,6-Diaminoheptanedioate + H2O + NADP+ <=> H+ + L-2-Amino-6-oxopimelate + NADPH + Ammonium  (cytosol)
   Genes: 887294.3.559.peg

19. Dihydroneopterin triphosphate pyrophosphatase, EC 3.6.1.-
   7,8-dihydroneopterin 3-triphosphate(4-) + H2O => Dihydroneopterin monophosphate + H+ + Diphosphate  (cytosol)

20. Dihydroneopterin monophosphate dephosphorylase, EC 3.6.1.-
   Dihydroneopterin monophosphate + H2O => Dihydroneopterin + phosphate  (cytosol)

21. dihydroneopterin aldolase, EC 4.1.2.25
   Dihydroneopterin => 2-Amino-4-hydroxy-6-hydroxymethyl-7,8-dihydropteridine + glycolaldehyde  (cytosol)
   Genes: 887294.3.454_7.peg

22. 2-amino-4-hydroxy-6-hydroxymethyldihydropteridine diphosphokinase, EC 2.7.6.3
   2-Amino-4-hydroxy-6-hydroxymethyl-7,8-dihydropteridine + ATP => 2-Amino-4-hydroxy-6-hydroxymethyl-7,8-dihydropteridine diphosphate + AMP + H+  (cytosol)
   Genes: 887294.3.789.peg

23. 5-Formethyltetrahydrofolate Cyclo-Ligase, EC 6.3.3.2
   5-formyltetrahydrofolate(2-) + ATP => ADP + 5,10-Methenyltetrahydrofolate + phosphate  (cytosol)
   Genes: CCO54_RS03860 or WP_002784378.1

24. GTP 7, 8-8, 9-Dihydrolase, EC 3.5.4.16
   GTP + H2O => Formamidopyrimidine nucleoside triphosphate  (cytosol)
   Genes: CCO54_RS03200

25. Formamidopyrimidine Nucleoside Triphosphate 7, 8-8, 9-Dihydrolase, EC 3.5.4.16
   Formamidopyrimidine nucleoside triphosphate + H2O => 2,5-Diaminopyrimidine nucleoside triphosphate + Formate + H+  (cytosol)
   Genes: CCO54_RS03200

26. GTP 7, 8-8, 9-Dihydrolase, EC 3.5.4.16
   2,5-Diaminopyrimidine nucleoside triphosphate => 2,5-Diamino-6-(5-triphosphoryl-3,4-trihydroxy-2-oxopentyl)- amino-4-oxopyrimidine  (cytosol)
   Genes: CCO54_RS03200

27. 2-Amino-4-Hydroxy-6- (Erythro-1, 2, 3-Trihydroxypropyl) Dihydropteridine Triphosphate 7, 8-8, 9-Dihydrolase, EC 3.5.4.16
   7,8-dihydroneopterin 3-triphosphate(4-) + H2O => 2,5-Diamino-6-(5-triphosphoryl-3,4-trihydroxy-2-oxopentyl)- amino-4-oxopyrimidine  (cytosol)
   Genes: CCO54_RS03200

Genes: fmt, CCO54_RS01745, mltG, CCO54_RS02150, WP_002799804.1, 887294.3.559.peg, 887294.3.359_13.peg, 887294.3.1087_11_19.peg, 887294.3.454_7.peg, queC, CCO54_RS03165, WP_002778539.1, CCO54_RS02410, CCO54_RS03860, WP_002784378.1, purU, CCO54_RS04530, 887294.3.789.peg, CCO54_RS03810, CCO54_RS05725, CCO54_RS03200